Valine, leucine and isoleucine biosynthesis in Streptococcus pneumoniae TIGR4
Subsystem of Streptococcus pneumoniae TIGR4 (ModelSEED/ProjectNotebooks), a genome-scale metabolic model of Streptococcus pneumoniae TIGR4. It holds 9 reactions and 5 genes.
The model file names no subsystems; reactions are grouped by the subsystem or pathway that their identifiers have in BiGG, VMH, KEGG or MetaCyc, so a group may be only a fragment of its pathway.

reaction | equation | compartment | EC | gene rule | PMID
rxn00902: 3-Carboxy-3-hydroxy-4-methylpentanoate 3-methyl-2-oxobutanoate-lyase | 3-Methyl-2-oxobutanoate + H2O + Acetyl-CoA => H+ + CoA + 2-Isopropylmalate | cytosol | 2.3.3.13, 4.1.3.12 | peg_1169 | -
rxn02789: 2-Isopropylmalate hydro-lyase | 2-Isopropylmalate <=> H2O + 2-Isopropylmaleate | cytosol | 4.2.1.33 | peg_1167 | -
rxn02811: 3-Isopropylmalate hydro-lyase | 3-Isopropylmalate <=> H2O + 2-Isopropylmaleate | cytosol | 4.2.1.33 | peg_1167 | -
rxn03435: (R)-2,3-Dihydroxy-3-methylpentanoate:NADP+ oxidoreductase | 2,3-Dihydroxy-3-methylvalerate + NADP <=> H+ + (R)-3-Hydroxy-3-methyl-2-oxopentanoate + NADPH | cytosol | 1.1.1.86 | peg_2284 | -
rxn03436: (S)-2-Aceto-2-hydroxybutanoate:NADP+ oxidoreductase (isomerizing) | 2-Aceto-2-hydroxybutanoate <=> (R)-3-Hydroxy-3-methyl-2-oxopentanoate | cytosol | 1.1.1.86, 5.4.99.3 | peg_2284 | -
rxn03437: (R)-2,3-Dihydroxy-3-methylpentanoate hydro-lyase | 2,3-Dihydroxy-3-methylvalerate => H2O + 3MOP | cytosol | 4.2.1.9 | peg_1991 | -
rxn03062: 3-Isopropylmalate:NAD+ oxidoreductase | NAD + 3-Isopropylmalate <=> H+ + NADH + 2-isopropyl-3-oxosuccinate | cytosol | 1.1.1.85 | peg_2186 | -
rxn01208: 2-Oxo-4-methyl-3-carboxypentanoate decarboxylation | H+ + 2-isopropyl-3-oxosuccinate => 4MOP + CO2 | cytosol | - | none (spontaneous) | -
rxn03068: (R)-2,3-Dihydroxy-3-methylbutanoate:NADP+ oxidoreductase | NADP + 2,3-Dihydroxy-isovalerate <=> H+ + 2-Oxo-3-hydroxyisovalerate + NADPH | cytosol | 1.1.1.86 | peg_2284 | -

Genes: peg_1169, peg_2284, peg_1991, peg_1167, peg_2186